A KEGG organism pathway
Organism: Verrucosispora sp. TAA-831 (Prokaryotes > Bacteria > Actinomycetota > Micromonospora)
Projected from a reference pathway through KEGG orthologs, so not all of it need apply to this organism.
Only part of this genome's gene assignments is listed here. (part 3 of 4)

Further reactions
* 5-Aminopentanoate <=> 5-Oxopentanoate. 5-Aminopentanoate + 2-Oxoglutarate <=> 5-Oxopentanoate + L-Glutamate (R02274, EC 2.6.1.48). Catalysed by 4-aminobutyrate aminotransferase / (S)-3-amino-2-methylpropionate transaminase / 5-aminovalerate transaminase: gabT (ACQVFL_04835).
* L-2-Aminoadipate <=> 2-Oxoadipate. L-2-Aminoadipate + 2-Oxoglutarate <=> 2-Oxoadipate + L-Glutamate (R01939, EC 2.6.1.39). Catalysed by 2-aminoadipate transaminase: ACQVFL_30260.
* Precorrin 4 <=> Precorrin 5. S-Adenosyl-L-methionine + Precorrin 4 <=> S-Adenosyl-L-homocysteine + Precorrin 5 (R05181, EC 2.1.1.133). Catalysed by precorrin-4/cobalt-precorrin-4 C11-methyltransferase: cobM.
* Precorrin 5 <=> Precorrin 6X. Precorrin 6X + Acetate + S-Adenosyl-L-homocysteine <=> Precorrin 5 + S-Adenosyl-L-methionine + H2O (R05219, EC 2.1.1.152). Catalysed by precorrin-6A synthase: cobF (ACQVFL_16690).
* Precorrin 6Y <=> Precorrin 8X. 2 S-Adenosyl-L-methionine + Precorrin 6Y <=> 2 S-Adenosyl-L-homocysteine + Precorrin 8X + CO2 (R05149, EC 2.1.1.132). Catalysed by precorrin-6B C5,15-methyltransferase / cobalt-precorrin-6B C5,C15-methyltransferase: cbiE.
* 2-Phosphoglycolate <=> Glycolate. 2-Phosphoglycolate + H2O <=> Glycolate + Orthophosphate (R01334, EC 3.1.3.18). Catalysed by phosphoglycolate phosphatase: ACQVFL_01550.
* Glycolate + Oxygen <=> Glyoxylate + Hydrogen peroxide (R00475, EC 1.1.3.15). Catalysed by glycolate dehydrogenase FAD-binding subunit: ACQVFL_00865.
* Glyoxylate + L-Glutamate <=> 2-Oxoglutarate + Glycine. Glycine + 2-Oxoglutarate <=> Glyoxylate + L-Glutamate (R00372, EC 2.6.1.-). Catalysed by 2-aminoadipate transaminase: ACQVFL_30260.
* Glyoxylate <=> Glycine. L-Alanine + Glyoxylate <=> Pyruvate + Glycine (R00369, EC 2.6.1.-). Catalysed by 2-aminoadipate transaminase: ACQVFL_30260.
* Malonyl-[acp] methyl ester <=> 3-Ketoglutaryl-[acp] methyl ester. Malonyl-[acp] methyl ester + Malonyl-[acyl-carrier protein] <=> 3-Ketoglutaryl-[acp] methyl ester + CO2 + Acyl-carrier protein (R10115, EC 2.3.1.179). Catalysed by 3-oxoacyl-[acyl-carrier-protein] synthase II: ACQVFL_14210.
* 3-Ketoglutaryl-[acp] methyl ester <=> 3-Hydroxyglutaryl-[acp] methyl ester. 3-Ketoglutaryl-[acp] methyl ester + NADPH + H+ <=> 3-Hydroxyglutaryl-[acp] methyl ester + NADP+ (R10116, EC 1.1.1.100). Catalysed by 3-oxoacyl-[acyl-carrier protein] reductase: ACQVFL_09190, ACQVFL_21430, fabG.
* Glutaryl-[acp] methyl ester <=> 3-Ketopimeloyl-[acp] methyl ester. Glutaryl-[acp] methyl ester + Malonyl-[acyl-carrier protein] <=> 3-Ketopimeloyl-[acp] methyl ester + CO2 + Acyl-carrier protein (R10119, EC 2.3.1.179). Catalysed by 3-oxoacyl-[acyl-carrier-protein] synthase II: ACQVFL_14210.
* 3-Ketopimeloyl-[acp] methyl ester <=> 3-Hydroxypimeloyl-[acp] methyl ester. 3-Ketopimeloyl-[acp] methyl ester + NADPH + H+ <=> 3-Hydroxypimeloyl-[acp] methyl ester + NADP+ (R10120, EC 1.1.1.100). Catalysed by 3-oxoacyl-[acyl-carrier protein] reductase: ACQVFL_09190, ACQVFL_21430, fabG.
* GTP <=> 2,5-Diamino-6-(5-phospho-D-ribosylamino)pyrimidin-4(3H)-one. GTP + 4 H2O <=> Formate + 2,5-Diamino-6-(5-phospho-D-ribosylamino)pyrimidin-4(3H)-one + 2 Orthophosphate (R00425, EC 3.5.4.25). Catalysed by GTP cyclohydrolase II: ACQVFL_15455.
* 2,5-Diamino-6-(5-phospho-D-ribosylamino)pyrimidin-4(3H)-one <=> 5-Amino-6-(5'-phosphoribosylamino)uracil. 2,5-Diamino-6-(5-phospho-D-ribosylamino)pyrimidin-4(3H)-one + H2O <=> 5-Amino-6-(5'-phosphoribosylamino)uracil + Ammonia (R03459, EC 3.5.4.26). Catalysed by diaminohydroxyphosphoribosylaminopyrimidine deaminase / 5-amino-6-(5-phosphoribosylamino)uracil reductase: ribD (ACQVFL_10490).
* 5-Amino-6-(5'-phosphoribosylamino)uracil <=> 5-Amino-6-(5'-phospho-D-ribitylamino)uracil. 5-Amino-6-(5'-phospho-D-ribitylamino)uracil + NADP+ <=> 5-Amino-6-(5'-phosphoribosylamino)uracil + NADPH + H+ (R03458, EC 1.1.1.193). Catalysed by diaminohydroxyphosphoribosylaminopyrimidine deaminase / 5-amino-6-(5-phosphoribosylamino)uracil reductase: ribD.
* 5-Amino-6-(1-D-ribitylamino)uracil + L-3,4-Dihydroxybutan-2-one 4-phosphate <=> 6,7-Dimethyl-8-(D-ribityl)lumazine. 5-Amino-6-(1-D-ribitylamino)uracil + L-3,4-Dihydroxybutan-2-one 4-phosphate <=> 6,7-Dimethyl-8-(D-ribityl)lumazine + 2 H2O + Orthophosphate (R04457, EC 2.5.1.78). Catalysed by 6,7-dimethyl-8-ribityllumazine synthase: ribH (ACQVFL_10505).
* 1-Deoxy-D-xylulose 5-phosphate + Iminoglycine + Thiocarboxy-[sulfur-carrier protein] <=> 2-[(2R,5Z)-2-Carboxy-4-methylthiazol-5(2H)-ylidene]ethyl phosphate. 1-Deoxy-D-xylulose 5-phosphate + Iminoglycine + Thiocarboxy-[sulfur-carrier protein] <=> 2-[(2R,5Z)-2-Carboxy-4-methylthiazol-5(2H)-ylidene]ethyl phosphate + Sulfur-carrier protein + 2 H2O (R10247, EC 2.8.1.10). Catalysed by thiazole synthase: ACQVFL_26330.
* Aminoimidazole ribotide <=> 4-Amino-2-methyl-5-(phosphooxymethyl)pyrimidine. Aminoimidazole ribotide + S-Adenosyl-L-methionine <=> 4-Amino-2-methyl-5-(phosphooxymethyl)pyrimidine + 5'-Deoxyadenosine + L-Methionine + Formate + CO (R03472, EC 4.1.99.17). Catalysed by phosphomethylpyrimidine synthase: thiC (ACQVFL_26315).
* 4-Hydroxybenzoate + all-trans-Polyprenyl diphosphate <=> 4-Hydroxy-3-polyprenylbenzoate. all-trans-Polyprenyl diphosphate + 4-Hydroxybenzoate <=> 4-Hydroxy-3-polyprenylbenzoate + Diphosphate (R05000, EC 2.5.1.39). Catalysed by 4-hydroxybenzoate polyprenyltransferase: mqnP (ACQVFL_00950).
* D-Xylulose <=> D-Xylulose 5-phosphate. ATP + D-Xylulose <=> ADP + D-Xylulose 5-phosphate (R01639, EC 2.7.1.17). Catalysed by xylulokinase: xylB (ACQVFL_24585).
* L-Homoserine <=> O-Phospho-L-homoserine. ATP + L-Homoserine <=> ADP + O-Phospho-L-homoserine (R01771, EC 2.7.1.39). Catalysed by homoserine kinase: thrB (ACQVFL_24940).
* L-Homocysteine <=> L-Methionine. 5-Methyltetrahydrofolate + L-Homocysteine <=> Tetrahydrofolate + L-Methionine (R00946, EC 2.1.1.13). Catalysed by 5-methyltetrahydrofolate--homocysteine methyltransferase: metH (ACQVFL_12355).
* L-Homocysteine <=> L-Methionine. 5-Methyltetrahydropteroyltri-L-glutamate + L-Homocysteine <=> Tetrahydropteroyltri-L-glutamate + L-Methionine (R04405, EC 2.1.1.14). Catalysed by 5-methyltetrahydropteroyltriglutamate--homocysteine methyltransferase: metE (ACQVFL_11040).
* Cob(II)yrinate a,c diamide <=> Adenosyl cobyrinate a,c diamide. 2 ATP + 2 Cob(II)yrinate a,c diamide + [Reduced NADPH---hemoprotein reductase] <=> 2 Triphosphate + 2 Adenosyl cobyrinate a,c diamide + [Oxidized NADPH---hemoprotein reductase] (R12184, EC 2.5.1.17). Catalysed by cob(I)alamin adenosyltransferase: cobO (ACQVFL_16670).
* p-Tolualdehyde <=> Toluate. p-Tolualdehyde + NADP+ + H2O <=> Toluate + NADPH + H+ (R05289, EC 1.2.1.28). Catalysed by benzaldehyde dehydrogenase (NAD): ACQVFL_19930.
* 2-Methylbenzaldehyde <=> o-Toluate. 2-Methylbenzaldehyde + NADP+ + H2O <=> o-Toluate + NADPH + H+ (R05663, EC 1.2.1.28). Catalysed by benzaldehyde dehydrogenase (NAD): ACQVFL_19930.
* 3-Methylbenzaldehyde <=> m-Methylbenzoate. 3-Methylbenzaldehyde + NADP+ + H2O <=> m-Methylbenzoate + NADPH + H+ (R05664, EC 1.2.1.28). Catalysed by benzaldehyde dehydrogenase (NAD): ACQVFL_19930.
* Phenylacetyl-CoA <=> 2-(1,2-Epoxy-1,2-dihydrophenyl)acetyl-CoA. Phenylacetyl-CoA + Oxygen + NADPH + H+ <=> 2-(1,2-Epoxy-1,2-dihydrophenyl)acetyl-CoA + H2O + NADP+ (R09838, EC 1.14.13.149). Catalysed by ring-1,2-phenylacetyl-CoA epoxidase subunit PaaA: paaA (ACQVFL_01070); ring-1,2-phenylacetyl-CoA epoxidase subunit PaaB: paaB (ACQVFL_01075); ring-1,2-phenylacetyl-CoA epoxidase subunit PaaC: paaC (ACQVFL_01080); ring-1,2-phenylacetyl-CoA epoxidase subunit PaaD: paaD (ACQVFL_01085); ring-1,2-phenylacetyl-CoA epoxidase subunit PaaE: paaE (ACQVFL_01090).
* 3-Oxoadipyl-CoA <=> Succinyl-CoA. Succinyl-CoA + Acetyl-CoA <=> CoA + 3-Oxoadipyl-CoA (R00829, EC 2.3.1.16). Catalysed by acetyl-CoA acyltransferase: ACQVFL_08095, ACQVFL_14170, ACQVFL_29725.
* Coproporphyrinogen III <=> Coproporphyrin III. Coproporphyrinogen III + 3 Oxygen <=> Coproporphyrin III + 3 Hydrogen peroxide (R04178, EC 1.3.3.15). Catalysed by protoporphyrinogen/coproporphyrinogen III oxidase: hemG.
* L-Tryptophan <=> L-Formylkynurenine. L-Tryptophan + Oxygen <=> L-Formylkynurenine (R00678, EC 1.13.11.11). Catalysed by tryptophan 2,3-dioxygenase: ACQVFL_24180.
* 3-Hydroxy-L-kynurenine <=> 3-Hydroxyanthranilate. 3-Hydroxy-L-kynurenine + H2O <=> 3-Hydroxyanthranilate + L-Alanine (R02668, EC 3.7.1.3). Catalysed by kynureninase: kynU (ACQVFL_24175).
* Glycine <=> Iminoglycine. Glycine + Oxygen <=> Iminoglycine + Hydrogen peroxide (R07463, EC 1.4.3.19). Catalysed by glycine oxidase: thiO (ACQVFL_26340).
* (Z)-But-2-ene-1,2,3-tricarboxylate <=> (2S,3R)-3-Hydroxybutane-1,2,3-tricarboxylate. (2S,3R)-3-Hydroxybutane-1,2,3-tricarboxylate <=> (Z)-But-2-ene-1,2,3-tricarboxylate + H2O (R04425, EC 4.2.1.99). Catalysed by aconitate hydratase A / 2-methylisocitrate dehydratase: ACQVFL_21360.
* (2S,3R)-3-Hydroxybutane-1,2,3-tricarboxylate <=> Succinate. (2S,3R)-3-Hydroxybutane-1,2,3-tricarboxylate <=> Pyruvate + Succinate (R00409, EC 4.1.3.30). Catalysed by isocitrate/methylisocitrate lyase: aceA.
* 4-Methyl-2-oxopentanoate + Thiamin diphosphate <=> 3-Methyl-1-hydroxybutyl-ThPP + CO2 (R07601, EC 1.2.4.4). Catalysed by 2-oxoisovalerate dehydrogenase E1 component subunit alpha: pdhA (ACQVFL_11660), pdhA (ACQVFL_30905).
* 3-Methyl-1-hydroxybutyl-ThPP + Enzyme N6-(lipoyl)lysine <=> [Dihydrolipoyllysine-residue (2-methylpropanoyl)transferase] S-(3-methylbutanoyl)dihydrolipoyllysine + Thiamin diphosphate (R07602, EC 1.2.4.4). Catalysed by 2-oxoisovalerate dehydrogenase E1 component subunit alpha: pdhA.
* D-Mannose 6-phosphate <=> D-Mannose 1-phosphate (R01818, EC 5.4.2.8). Catalysed by phosphomannomutase: ACQVFL_04860.
* N-Acetyl-L-glutamate <=> N-Acetyl-L-glutamate 5-phosphate. ATP + N-Acetyl-L-glutamate <=> ADP + N-Acetyl-L-glutamate 5-phosphate (R02649, EC 2.7.2.8). Catalysed by acetylglutamate kinase: argB (ACQVFL_10625).
* N-Acetyl-L-glutamate 5-phosphate <=> N-Acetyl-L-glutamate 5-semialdehyde. N-Acetyl-L-glutamate 5-semialdehyde + Orthophosphate + NADP+ <=> N-Acetyl-L-glutamate 5-phosphate + NADPH + H+ (R03443, EC 1.2.1.38). Catalysed by N-acetyl-gamma-glutamyl-phosphate reductase: argC (ACQVFL_10615).
* Anthraniloyl-CoA <=> 2-Methylquinolin-4-ol. Anthraniloyl-CoA + 2 Malonyl-CoA <=> 2-Methylquinolin-4-ol + 3 CO2 + 3 CoA (R12049, EC 2.3.1.-). Catalysed by acyl carrier protein: ACQVFL_05960.
* Indoleglycerol phosphate <=> Indole. Indoleglycerol phosphate <=> Indole + D-Glyceraldehyde 3-phosphate (R02340, EC 4.2.1.20). Catalysed by tryptophan synthase alpha chain: trpA (ACQVFL_21980), trpA (ACQVFL_28415).
* Pantetheine 4'-phosphate <=> Dephospho-CoA. ATP + Pantetheine 4'-phosphate <=> Diphosphate + Dephospho-CoA (R03035, EC 2.7.7.3). Catalysed by pantetheine-phosphate adenylyltransferase: coaD (ACQVFL_06900).
* Acetyl phosphate <=> Acetyl-CoA. Acetyl-CoA + Orthophosphate <=> CoA + Acetyl phosphate (R00230, EC 2.3.1.8). Catalysed by phosphate acetyltransferase: pta (ACQVFL_25275).
* Acetate <=> Acetyl-CoA. ATP + Acetate + CoA <=> AMP + Diphosphate + Acetyl-CoA (R00235, EC 6.2.1.1). Catalysed by acetyl-CoA synthetase: acs (ACQVFL_01275).
* 5,10-Methylenetetrahydrofolate <=> 5-Methyltetrahydrofolate. 5-Methyltetrahydrofolate + NAD+ <=> 5,10-Methylenetetrahydrofolate + NADH + H+ (R07168, EC 1.5.1.54). Catalysed by methylenetetrahydrofolate reductase (NADH): metF (ACQVFL_22360).
* 2-Oxo-3-hydroxy-4-phosphobutanoate <=> O-Phospho-4-hydroxy-L-threonine. O-Phospho-4-hydroxy-L-threonine + 2-Oxoglutarate <=> 2-Oxo-3-hydroxy-4-phosphobutanoate + L-Glutamate (R05085, EC 2.6.1.52). Catalysed by phosphoserine aminotransferase: serC.
* Pyridoxine phosphate <=> Pyridoxal phosphate. Pyridoxine phosphate + Oxygen <=> Hydrogen peroxide + Pyridoxal phosphate (R00278, EC 1.4.3.5). Catalysed by pyridoxamine 5'-phosphate oxidase: pdxH (ACQVFL_01630).
* IMP <=> Inosine. IMP + H2O <=> Inosine + Orthophosphate (R01126, EC 3.1.3.5). Catalysed by 5'/3'-nucleotidase: surE.
* AMP <=> Adenosine. AMP + H2O <=> Adenosine + Orthophosphate (R00183, EC 3.1.3.5). Catalysed by 5'/3'-nucleotidase: surE.
* Inosine <=> Hypoxanthine. Inosine + Orthophosphate <=> Hypoxanthine + alpha-D-Ribose 1-phosphate (R01863, EC 2.4.2.1). Catalysed by purine-nucleoside phosphorylase: deoD.
* Hypoxanthine <=> Xanthine. Hypoxanthine + NAD+ + H2O <=> Xanthine + NADH + H+ (R01768, EC 1.17.1.4). Catalysed by xanthine dehydrogenase YagT iron-sulfur-binding subunit: ACQVFL_19660.
* Thiamin monophosphate <=> Thiamine. Thiamin monophosphate + H2O <=> Thiamine + Orthophosphate (R02135, EC 3.1.3.100). Catalysed by ribosome biogenesis GTPase / thiamine phosphate phosphatase: rsgA (ACQVFL_21695), rsgA (ACQVFL_25435).
* L-Tryptophan <=> Tryptamine. L-Tryptophan <=> Tryptamine + CO2 (R00685, EC 4.1.1.105, 4.1.1.28). Catalysed by aromatic-L-amino-acid/L-tryptophan decarboxylase: ACQVFL_21885.
* 5,6-Dihydrouracil <=> 3-Ureidopropionate. 5,6-Dihydrouracil + H2O <=> 3-Ureidopropionate (R02269, EC 3.5.2.2). Catalysed by dihydropyrimidinase: hydA (ACQVFL_16960).
* (R)-5,6-Dihydrothymine <=> (R)-3-Ureidoisobutyrate. (R)-5,6-Dihydrothymine + H2O <=> (R)-3-Ureidoisobutyrate (R03055, EC 3.5.2.2). Catalysed by dihydropyrimidinase: hydA.
* Orotidine 5'-phosphate <=> UMP. Orotidine 5'-phosphate <=> UMP + CO2 (R00965, EC 4.1.1.23). Catalysed by orotidine-5'-phosphate decarboxylase: pyrF (ACQVFL_10410).
* (2S)-Lactyl-2-diphospho-5'-guanosine + 7,8-Didemethyl-8-hydroxy-5-deazariboflavin <=> Coenzyme F420-0. 7,8-Didemethyl-8-hydroxy-5-deazariboflavin + (2S)-Lactyl-2-diphospho-5'-guanosine <=> Coenzyme F420-0 + GMP (R09398, EC 2.7.8.28). Catalysed by LPPG:FO 2-phospho-L-lactate transferase: cofD (ACQVFL_04690).
* 7,8-Diaminononanoate <=> Dethiobiotin. ATP + 7,8-Diaminononanoate + CO2 <=> ADP + Orthophosphate + Dethiobiotin (R03182, EC 6.3.3.3). Catalysed by dethiobiotin synthetase: bioD (ACQVFL_08345).
* Dethiobiotin <=> Biotin. Dethiobiotin + Sulfur donor + 2 S-Adenosyl-L-methionine + 2 e- + 2 H+ <=> Biotin + 2 L-Methionine + 2 5'-Deoxyadenosine (R01078, EC 2.8.1.6). Catalysed by biotin synthase: bioB (ACQVFL_08335).
* L-Threonine <=> 2-Oxobutanoate. L-Threonine <=> 2-Oxobutanoate + Ammonia (R00996, EC 4.3.1.19). Catalysed by threonine dehydratase: ilvA (ACQVFL_04580).
* L-Cystathionine <=> L-Cysteine. L-Cystathionine + H2O <=> L-Cysteine + Ammonia + 2-Oxobutanoate (R01001, EC 4.4.1.1). Catalysed by cystathionine gamma-lyase: ACQVFL_06815.
* L-Tyrosine <=> Tyramine. L-Tyrosine <=> Tyramine + CO2 (R00736, EC 4.1.1.28). Catalysed by aromatic-L-amino-acid/L-tryptophan decarboxylase: ACQVFL_21885.
* Indoleglycerol phosphate <=> L-Tryptophan. L-Serine + Indoleglycerol phosphate <=> L-Tryptophan + D-Glyceraldehyde 3-phosphate + H2O (R02722, EC 4.2.1.20). Catalysed by tryptophan synthase alpha chain: trpA.
* D-Glucuronate <=> D-Fructuronate (R01482, EC 5.3.1.12). Catalysed by glucuronate isomerase: uxaC (ACQVFL_11285).
* Homogentisate <=> 4-Maleylacetoacetate. Homogentisate + Oxygen <=> 4-Maleylacetoacetate (R02519, EC 1.13.11.5). Catalysed by homogentisate 1,2-dioxygenase: ACQVFL_27850.
* 4-Fumarylacetoacetate <=> Acetoacetate + Fumarate. Acetoacetate + Fumarate <=> 4-Fumarylacetoacetate + H2O (R01364, EC 3.7.1.2). Catalysed by fumarylacetoacetase: fahA (ACQVFL_27840).
* Dephospho-CoA <=> CoA. ATP + Dephospho-CoA <=> ADP + CoA (R00130, EC 2.7.1.24). Catalysed by dephospho-CoA kinase: coaE (ACQVFL_21785).
* L-Ribulose 5-phosphate <=> D-Xylulose 5-phosphate (R05850, EC 5.1.3.4). Catalysed by L-ribulose-5-phosphate 4-epimerase: ACQVFL_12665.
* D-Galacturonate <=> D-Tagaturonate (R01983, EC 5.3.1.12). Catalysed by glucuronate isomerase: uxaC.
* GTP <=> (8S)-3',8-Cyclo-7,8-dihydroguanosine 5'-triphosphate. GTP + S-Adenosyl-L-methionine + Reduced acceptor <=> (8S)-3',8-Cyclo-7,8-dihydroguanosine 5'-triphosphate + 5'-Deoxyadenosine + L-Methionine + Acceptor (R09394, EC 4.1.99.22). Catalysed by GTP 3',8-cyclase: moaA (ACQVFL_30050).
* (8S)-3',8-Cyclo-7,8-dihydroguanosine 5'-triphosphate <=> Precursor Z. (8S)-3',8-Cyclo-7,8-dihydroguanosine 5'-triphosphate + H2O <=> Precursor Z + Diphosphate (R11372, EC 4.6.1.17). Catalysed by cyclic pyranopterin monophosphate synthase: moaC (ACQVFL_30110).
* L-Serine <=> Pyruvate. L-Serine <=> Pyruvate + Ammonia (R00220, EC 4.3.1.19). Catalysed by threonine dehydratase: ilvA.
* 3-Amino-4-hydroxybenzoate <=> 3-Amino-2,4-dihydroxybenzoate. 3-Amino-4-hydroxybenzoate + NADPH + H+ + Oxygen <=> 3-Amino-2,4-dihydroxybenzoate + NADP+ + H2O (R12912, EC 1.14.13.249). Catalysed by 3-amino-4-hydroxybenzoate 2-monooxygenase: ACQVFL_19895.
* 8-Amino-7-(carboxyamino)nonanoate <=> Dethiobiotin. 8-Amino-7-(carboxyamino)nonanoate + ATP <=> Dethiobiotin + ADP + Orthophosphate (R12934, EC 6.3.3.3). Catalysed by dethiobiotin synthetase: bioD.
* Agmatine <=> Putrescine. Agmatine + H2O <=> Putrescine + Urea (R01157, EC 3.5.3.11). Catalysed by agmatinase: speB (ACQVFL_04790).
* 5-Hydroxy-L-tryptophan <=> Serotonin. 5-Hydroxy-L-tryptophan <=> Serotonin + CO2 (R02701, EC 4.1.1.28). Catalysed by aromatic-L-amino-acid/L-tryptophan decarboxylase: ACQVFL_21885.
* 3,4-Dihydroxy-L-phenylalanine <=> Dopamine. 3,4-Dihydroxy-L-phenylalanine <=> Dopamine + CO2 (R02080, EC 4.1.1.28). Catalysed by aromatic-L-amino-acid/L-tryptophan decarboxylase: ACQVFL_21885.
* L-Glutamate <=> L-Glutamyl 5-phosphate. ATP + L-Glutamate <=> ADP + L-Glutamyl 5-phosphate (R00239, EC 2.7.2.11). Catalysed by glutamate 5-kinase: proB (ACQVFL_26755).
* (R)-2-Methylmalate <=> 2-Methylmaleate. (R)-2-Methylmalate <=> 2-Methylmaleate + H2O (R03896, EC 4.2.1.35). Catalysed by 3-isopropylmalate/(R)-2-methylmalate dehydratase large subunit: leuC; 3-isopropylmalate/(R)-2-methylmalate dehydratase small subunit: leuD.
* 2-Methylmaleate <=> D-erythro-3-Methylmalate. 2-Methylmaleate + H2O <=> D-erythro-3-Methylmalate (R03898, EC 4.2.1.35). Catalysed by 3-isopropylmalate/(R)-2-methylmalate dehydratase large subunit: leuC; 3-isopropylmalate/(R)-2-methylmalate dehydratase small subunit: leuD.
* alpha-D-Galactose <=> alpha-D-Galactose 1-phosphate. ATP + alpha-D-Galactose <=> ADP + alpha-D-Galactose 1-phosphate (R01092, EC 2.7.1.6). Catalysed by galactokinase: galK (ACQVFL_03880).
* 2-Oxo-2,3-dihydrofuran-5-acetate <=> 3-Oxoadipate. 2-Oxo-2,3-dihydrofuran-5-acetate + H2O <=> 3-Oxoadipate (R02991, EC 3.1.1.24). Catalysed by 3-oxoadipate enol-lactonase: pcaD (ACQVFL_15845).
* UDP-2-acetamido-2,6-dideoxy-beta-L-talose <=> UDP-N-acetyl-beta-L-fucosamine (R10676, EC 5.1.3.28). Catalysed by UDP-N-acetyl-L-fucosamine synthase: wecB (ACQVFL_09390).
* Sedoheptulose 7-phosphate <=> D-glycero-alpha-D-manno-Heptose 7-phosphate (R09769, EC 5.3.1.28). Catalysed by D-sedoheptulose 7-phosphate isomerase: ACQVFL_09795.
* delta-Carotene <=> alpha-Carotene (R06962, EC 5.5.1.19). Catalysed by lycopene beta-cyclase: ACQVFL_14730.
* Prephenate <=> Phenylpyruvate. Prephenate <=> Phenylpyruvate + H2O + CO2 (R01373, EC 4.2.1.51). Catalysed by prephenate dehydratase: pheA (ACQVFL_29940).
* 4-Aminobutanoate <=> Succinate semialdehyde. 4-Aminobutanoate + 2-Oxoglutarate <=> Succinate semialdehyde + L-Glutamate (R01648, EC 2.6.1.19). Catalysed by 4-aminobutyrate aminotransferase / (S)-3-amino-2-methylpropionate transaminase / 5-aminovalerate transaminase: gabT.
* Isocitrate <=> Citrate. Citrate <=> Isocitrate (R01324, EC 4.2.1.3). Catalysed by aconitate hydratase A / 2-methylisocitrate dehydratase: ACQVFL_21360.
* alpha-D-Glucose 6-phosphate <=> D-Glucose 1-phosphate. D-Glucose 1-phosphate <=> alpha-D-Glucose 6-phosphate (R00959, EC 5.4.2.2). Catalysed by phosphoglucomutase: pgm (ACQVFL_09350).
* p-Cumic alcohol <=> 4-Isopropylbenzaldehyde. p-Cumic alcohol + NAD+ <=> 4-Isopropylbenzaldehyde + NADH + H+ (R05232). Catalysed by p-cumic alcohol dehydrogenase: ACQVFL_19135.
* Benzaldehyde <=> Benzoate. Benzaldehyde + NAD+ + H2O <=> Benzoate + NADH + H+ (R01419, EC 1.2.1.28). Catalysed by benzaldehyde dehydrogenase (NAD): ACQVFL_19930.
* L-Arogenate <=> L-Phenylalanine. L-Arogenate <=> L-Phenylalanine + H2O + CO2 (R00691, EC 4.2.1.51). Catalysed by prephenate dehydratase: pheA.
* O-Acetyl-L-serine + Hydrogen sulfide <=> L-Cysteine. O-Acetyl-L-serine + Hydrogen sulfide <=> L-Cysteine + Acetate (R00897, EC 2.5.1.47). Catalysed by cysteine synthase: ACQVFL_00975.
* Nitrite <=> Ammonia. Ammonia + 3 NAD+ + 2 H2O <=> Nitrite + 3 NADH + 3 H+ (R00787, EC 1.7.1.15). Catalysed by nitrite reductase (NADH) small subunit: nirD (ACQVFL_26250).
* D-Glucose 1-phosphate <=> D-Glucose 6-phosphate (R08639, EC 5.4.2.2). Catalysed by phosphoglucomutase: pgm.
* UDP-N-acetyl-alpha-D-glucosamine <=> UDP-N-acetyl-D-mannosamine (R00420, EC 5.1.3.14). Catalysed by UDP-N-acetylglucosamine 2-epimerase (non-hydrolysing): wecB (ACQVFL_10900).
* Ubiquinone + NADH + H+ => Ubiquinol + NAD+. Ubiquinone + NADH + H+ + 4 H+ <=> Ubiquinol + NAD+ + 4 H+ (R11945, EC 7.1.1.2). Catalysed by NADH-quinone oxidoreductase subunit A: ACQVFL_01120; NADH-quinone oxidoreductase subunit B: ACQVFL_26735; NADH-quinone oxidoreductase subunit E: nuoE (ACQVFL_01140); NADH-quinone oxidoreductase subunit F: nuoF (ACQVFL_01145); NADH-quinone oxidoreductase subunit J: ACQVFL_01165; NADH-quinone oxidoreductase subunit K: nuoK (ACQVFL_01170), nuoK (ACQVFL_26695).
* D-Ribose 5-phosphate + D-Glyceraldehyde 3-phosphate + L-Glutamine <=> Pyridoxal phosphate. D-Ribose 5-phosphate + D-Glyceraldehyde 3-phosphate + L-Glutamine <=> Pyridoxal phosphate + L-Glutamate + 3 H2O + Orthophosphate (R10089, EC 4.3.3.6). Catalysed by pyridoxal 5'-phosphate synthase pdxS subunit: pdxS (ACQVFL_09970); pyridoxal 5'-phosphate synthase pdxT subunit: pdxT (ACQVFL_09975).
* 2-Oxoadipate <=> Glutaryl-CoA. 2-Oxoadipate + CoA + NAD+ <=> Glutaryl-CoA + CO2 + NADH + H+ (R01933, EC 1.2.1.-). Catalysed by dihydrolipoyl dehydrogenase: lpdA.
* N-Hydroxycadaverine <=> N1-Hydroxy-N1-succinylcadaverine. N-Hydroxycadaverine + Succinyl-CoA <=> N1-Hydroxy-N1-succinylcadaverine + CoA (R13599, EC 2.3.1.-). Catalysed by hydroxycadaverine acyltransferase: ACQVFL_15425.
* 6-Deoxy-6-sulfo-D-fructose 1-phosphate <=> (2S)-3-Sulfolactaldehyde. 6-Deoxy-6-sulfo-D-fructose 1-phosphate <=> Glycerone phosphate + (2S)-3-Sulfolactaldehyde (R10760, EC 4.1.2.57). Catalysed by sulfofructosephosphate aldolase: ACQVFL_01945.
* Malonyl-[acyl-carrier protein] + Hexadecanoyl-[acp] <=> 3-Oxostearoyl-[acp]. Hexadecanoyl-[acp] + Malonyl-[acyl-carrier protein] <=> 3-Oxostearoyl-[acp] + Acyl-carrier protein + CO2 (R07762, EC 2.3.1.179). Catalysed by 3-oxoacyl-[acyl-carrier-protein] synthase II: ACQVFL_14210.
* 3-Oxostearoyl-[acp] <=> (3R)-3-Hydroxyoctadecanoyl-[acyl-carrier protein]. 3-Oxostearoyl-[acp] + NADPH + H+ <=> (3R)-3-Hydroxyoctadecanoyl-[acyl-carrier protein] + NADP+ (R07763, EC 1.1.1.100). Catalysed by 3-oxoacyl-[acyl-carrier protein] reductase: ACQVFL_09190, ACQVFL_21430, fabG.
* Retinol <=> Retinal. Retinol + NAD+ <=> Retinal + NADH + H+ (R02124, EC 1.1.1.1). Catalysed by alcohol dehydrogenase, propanol-preferring: ACQVFL_09105.
* CoA <=> Acyl-carrier protein. CoA + Apo-[acyl-carrier protein] <=> Adenosine 3',5'-bisphosphate + Acyl-carrier protein (R01625, EC 2.7.8.7). Catalysed by enterobactin synthetase component D / holo-[acyl-carrier protein] synthase: ACQVFL_19845.
* Malonyl-CoA <=> 3-Hydroxyhexadeca-4,6,8,10,12,14-hexaenoyl-[acp]. 8 Malonyl-CoA + 7 NADPH + 7 H+ + Acyl-carrier protein <=> 3-Hydroxyhexadeca-4,6,8,10,12,14-hexaenoyl-[acp] + 8 CoA + 8 CO2 + 6 H2O + 7 NADP+ (R11435). Catalysed by enediyne polyketide synthase: ACQVFL_19230.
* 3-Oxopropanoate <=> beta-Alanine. beta-Alanine + 2-Oxoglutarate <=> 3-Oxopropanoate + L-Glutamate (R00908, EC 2.6.1.19). Catalysed by 4-aminobutyrate aminotransferase / (S)-3-amino-2-methylpropionate transaminase / 5-aminovalerate transaminase: gabT.
* Propanoyl-CoA <=> Propanoyl phosphate. Propanoyl-CoA + Orthophosphate <=> Propanoyl phosphate + CoA (R00921, EC 2.3.1.8). Catalysed by phosphate acetyltransferase: pta.
* Propanoyl-CoA <=> 2-Methylacetoacetyl-CoA. Propanoyl-CoA + Acetyl-CoA <=> CoA + 2-Methylacetoacetyl-CoA (R00927, EC 2.3.1.16). Catalysed by acetyl-CoA acyltransferase: ACQVFL_08095, ACQVFL_14170, ACQVFL_29725.
* L-Glutamate <=> L-Glutamine. L-Glutamine + H2O <=> L-Glutamate + Ammonia (R00256, EC 3.5.1.2, 6.3.5.5). Catalysed by carbamoyl-phosphate synthase large subunit: carB; carbamoyl-phosphate synthase small subunit: carA; phosphoribosylformylglycinamidine synthase subunit PurQ / glutaminase: purQ.
* 2-Oxoglutarate <=> L-Glutamate. 2 L-Glutamate + NADP+ <=> L-Glutamine + 2-Oxoglutarate + NADPH + H+ (R00114, EC 1.4.1.13). Catalysed by glutamate synthase (NADPH) large chain: gltB.
* Glyoxylate <=> Glycolate. Glycolate + Acceptor <=> Glyoxylate + Reduced acceptor (R00476, EC 1.1.99.14). Catalysed by glycolate dehydrogenase FAD-binding subunit: ACQVFL_00865.
* Pyridoxine <=> Pyridoxine phosphate. ATP + Pyridoxine <=> ADP + Pyridoxine phosphate (R01909, EC 2.7.1.35). Catalysed by pyridoxine kinase: pdxY (ACQVFL_14325).
* Acetate <=> Acetyl adenylate. ATP + Acetate <=> Diphosphate + Acetyl adenylate (R00316, EC 6.2.1.1). Catalysed by acetyl-CoA synthetase: acs.
* Acetyl adenylate <=> Acetyl-CoA. Acetyl adenylate + CoA <=> AMP + Acetyl-CoA (R00236, EC 6.2.1.1). Catalysed by acetyl-CoA synthetase: acs.
* Pyruvate <=> Acetyl-CoA. Pyruvate + CoA + NAD+ <=> Acetyl-CoA + CO2 + NADH + H+ (R00209, EC 1.2.1.104). Catalysed by dihydrolipoyl dehydrogenase: lpdA; pyruvate dehydrogenase E2 component (dihydrolipoyllysine-residue acetyltransferase): sucB (ACQVFL_22755).
* Pyruvate <=> L-Cysteine. L-Cysteine + H2O <=> Hydrogen sulfide + Pyruvate + Ammonia (R00782, EC 4.4.1.1). Catalysed by cystathionine gamma-lyase: ACQVFL_06815.
* L-Cystine <=> Thiocysteine. L-Cystine + H2O <=> Pyruvate + Ammonia + Thiocysteine (R02408, EC 4.4.1.1). Catalysed by cystathionine gamma-lyase: ACQVFL_06815.
* Phosphoenolpyruvate <=> Pyruvate. Nucleoside triphosphate + Pyruvate <=> NDP + Phosphoenolpyruvate (R02320, EC 2.7.1.40). Catalysed by pyruvate kinase: pyk.
* Enolpyruvoyl-2-diphospho-5'-guanosine <=> Dehydro coenzyme F420-0. Enolpyruvoyl-2-diphospho-5'-guanosine + 7,8-Didemethyl-8-hydroxy-5-deazariboflavin <=> GMP + Dehydro coenzyme F420-0 (R12648, EC 2.7.8.28). Catalysed by LPPG:FO 2-phospho-L-lactate transferase: cofD.
* 2-Oxoglutarate <=> Succinyl-CoA. 2-Oxoglutarate + CoA + NAD+ <=> Succinyl-CoA + CO2 + NADH + H+ (R08549, EC 1.2.1.105). Catalysed by dihydrolipoyl dehydrogenase: lpdA; multifunctional 2-oxoglutarate metabolism enzyme: ACQVFL_25250.
* D-Glutamate <=> D-Glutamine. D-Glutamine + H2O <=> D-Glutamate + Ammonia (R01579, EC 3.5.1.2). Catalysed by phosphoribosylformylglycinamidine synthase subunit PurQ / glutaminase: purQ.
* 2-Hydroxy-6-oxoocta-2,4,7-trienoate <=> 3-Vinylcatechol. 3-Vinylcatechol + Oxygen <=> 2-Hydroxy-6-oxoocta-2,4,7-trienoate (R05404, EC 1.13.11.2). Catalysed by catechol 2,3-dioxygenase: ACQVFL_13375.
* (S)-Methylmalonate semialdehyde <=> L-3-Aminoisobutanoate. L-3-Aminoisobutanoate + 2-Oxoglutarate <=> (S)-Methylmalonate semialdehyde + L-Glutamate (R04188, EC 2.6.1.22). Catalysed by 4-aminobutyrate aminotransferase / (S)-3-amino-2-methylpropionate transaminase / 5-aminovalerate transaminase: gabT.
* 2-Phenylacetamide <=> Phenylacetic acid. 2-Phenylacetamide + H2O <=> Phenylacetic acid + Ammonia (R02540, EC 3.5.1.4). Catalysed by amidase: ACQVFL_04575, ACQVFL_24125.
* L-Phenylalanine <=> 2-Phenylacetamide. L-Phenylalanine + Oxygen <=> 2-Phenylacetamide + CO2 (R00698, EC 1.11.1.21). Catalysed by catalase-peroxidase: katG (ACQVFL_17840).
* L-Phenylalanine <=> Phenethylamine. L-Phenylalanine <=> Phenethylamine + CO2 (R00699, EC 4.1.1.28). Catalysed by aromatic-L-amino-acid/L-tryptophan decarboxylase: ACQVFL_21885.
* Mandelonitrile <=> Prunasin. Prunasin + H2O <=> Mandelonitrile + D-Glucose (R02558, EC 3.2.1.21). Catalysed by beta-glucosidase: ACQVFL_23115.
* Prunasin <=> Amygdalin. Prunasin + D-Glucose <=> Amygdalin + H2O (R02985, EC 3.2.1.21). Catalysed by beta-glucosidase: ACQVFL_23115.
* Quercetin <=> Isoquercitrin. Isoquercitrin + H2O <=> Quercetin + beta-D-Glucose (R13065, EC 3.2.1.21). Catalysed by beta-glucosidase: ACQVFL_23115.
* 4-Coumaryl alcohol <=> p-Hydroxyphenyl lignin (R04007, EC 1.11.1.21). Catalysed by catalase-peroxidase: katG.
* Coniferyl alcohol <=> Guaiacyl lignin (R02596, EC 1.11.1.21). Catalysed by catalase-peroxidase: katG.
* Sinapyl alcohol <=> Syringyl lignin (R03919, EC 1.11.1.21). Catalysed by catalase-peroxidase: katG.
* Itaconate <=> Itaconyl-CoA. ATP + Itaconate + CoA <=> ADP + Orthophosphate + Itaconyl-CoA (R02404, EC 6.2.1.5). Catalysed by succinyl-CoA synthetase alpha subunit: sucD; succinyl-CoA synthetase beta subunit: sucC.
* D-Ribulose 5-phosphate <=> D-Ribitol 5-phosphate. D-Ribitol 5-phosphate + NADP+ <=> D-Ribulose 5-phosphate + NADPH + H+ (R01525, EC 1.1.1.405). Catalysed by ribitol-5-phosphate 2-dehydrogenase (NADP+) / D-ribitol-5-phosphate cytidylyltransferase: ACQVFL_09245.
* D-Ribulose 5-phosphate <=> D-Ribulose. ATP + D-Ribulose <=> ADP + D-Ribulose 5-phosphate (R01526, EC 2.7.1.16). Catalysed by L-ribulokinase: araB (ACQVFL_16180).
* GDP <=> GTP. GTP + Pyruvate <=> GDP + Phosphoenolpyruvate (R00430, EC 2.7.1.40). Catalysed by pyruvate kinase: pyk.
* Guanine <=> GMP. GMP + Diphosphate <=> Guanine + 5-Phospho-alpha-D-ribose 1-diphosphate (R01229, EC 2.4.2.8). Catalysed by hypoxanthine phosphoribosyltransferase: hpt (ACQVFL_28135).
* Xanthine <=> Xanthosine 5'-phosphate. Xanthosine 5'-phosphate + Diphosphate <=> Xanthine + 5-Phospho-alpha-D-ribose 1-diphosphate (R02142, EC 2.4.2.8). Catalysed by hypoxanthine phosphoribosyltransferase: hpt.
* Xanthosine 5'-phosphate <=> Xanthosine. Xanthosine 5'-phosphate + H2O <=> Xanthosine + Orthophosphate (R02719, EC 3.1.3.5). Catalysed by 5'/3'-nucleotidase: surE.
* Xanthosine <=> Xanthine. Xanthosine + Orthophosphate <=> Xanthine + alpha-D-Ribose 1-phosphate (R02297, EC 2.4.2.1). Catalysed by purine-nucleoside phosphorylase: deoD.
* dGTP <=> dGMP. dGTP + H2O <=> dGMP + Diphosphate (R01855, EC 3.6.1.-). Catalysed by XTP/dITP diphosphohydrolase: rdgB (ACQVFL_05725).
* dGTP <=> Deoxyguanosine. dGTP + H2O <=> Deoxyguanosine + Triphosphate (R01856, EC 3.1.5.1). Catalysed by dGTPase: ACQVFL_09470, ACQVFL_23555.
* Deoxyguanosine <=> dGMP. dGMP + H2O <=> Deoxyguanosine + Orthophosphate (R01968, EC 3.1.3.5). Catalysed by 5'/3'-nucleotidase: surE.
* Deoxyguanosine <=> Guanine. Deoxyguanosine + Orthophosphate <=> Guanine + 2-Deoxy-D-ribose 1-phosphate (R01969, EC 2.4.2.1). Catalysed by purine-nucleoside phosphorylase: deoD.
* Tetrahydrofolate <=> 10-Formyltetrahydrofolate. L-Methionyl-tRNA + 10-Formyltetrahydrofolate <=> Tetrahydrofolate + N-Formylmethionyl-tRNA (R03940, EC 2.1.2.9). Catalysed by methionyl-tRNA formyltransferase: fmt (ACQVFL_10460).
* Tetrahydrofolate <=> 5,10-Methenyltetrahydrofolate. 5'-Phosphoribosylglycinamide + 5,10-Methenyltetrahydrofolate + H2O <=> 5'-Phosphoribosyl-N-formylglycinamide + Tetrahydrofolate (R04326, EC 2.1.2.2). Catalysed by phosphoribosylglycinamide formyltransferase 1: purN.
* AMP <=> Adenosine. ATP + Adenosine <=> ADP + AMP (R00185, EC 2.7.1.20). Catalysed by adenosine kinase: ACQVFL_22650.
* Adenosine <=> Adenine. Adenosine + Orthophosphate <=> Adenine + alpha-D-Ribose 1-phosphate (R01561, EC 2.4.2.1). Catalysed by purine-nucleoside phosphorylase: deoD.
* AMP <=> Adenine. AMP + Diphosphate <=> Adenine + 5-Phospho-alpha-D-ribose 1-diphosphate (R00190, EC 2.4.2.7). Catalysed by adenine phosphoribosyltransferase: ACQVFL_10160.

The pathway described above: Metabolic pathways - Verrucosispora sp. TAA-831
KEGG pathway vet01100
